Glycerophospholipid metabolism in an organism or community that the file does not name
Subsystem of Psychrobacter_sp_S38_bc33_testmultiplegenomes (TheMEMOLab/SalmonMicrobialGenomeAtlas_SMGA), a genome-scale metabolic model of an organism or community that the file does not name. It holds 4 reactions and 3 genes.
The model file names no subsystems; reactions are grouped by the subsystem or pathway that their identifiers have in BiGG, VMH, KEGG or MetaCyc, so a group may be only a fragment of its pathway.

1. sn Glycero 3 phosphocholine glycerophosphohydrolase (R_rxn00758), EC 3.1.4.2, 3.1.4.46
   H2O + Sn-Glycero-3-phosphocholine → H+ + Glycerol 3-phosphate + Choline  (cytosol)
   Genes: Psychrobacter_sp._S38_bc33__testmultiplegenomes.RAST.CDS.2000 or Psychrobacter_sp._S38_bc33__testmultiplegenomes.RAST.CDS.2825

2. sn Glycerol 3 phosphate NAD plus 2 oxidoreductase (R_rxn00611), EC 1.1.1.8, 1.1.1.94
   NAD+ + Glycerol 3-phosphate ⇌ H+ + NADH + Dihydroxyacetone phosphate  (cytosol)
   Genes: Psychrobacter_sp._S38_bc33__testmultiplegenomes.RAST.CDS.2152

3. sn Glycerol 3 phosphate NADP plus 2 oxidoreductase (R_rxn00612), EC 1.1.1.94
   NADP+ + Glycerol 3-phosphate ⇌ H+ + NADPH + Dihydroxyacetone phosphate  (cytosol)
   Genes: Psychrobacter_sp._S38_bc33__testmultiplegenomes.RAST.CDS.2152

4. sn Glycero 3 phosphoethanolamine glycerophosphohydrolase (R_rxn01073), EC 3.1.4.2, 3.1.4.46
   H2O + Sn-Glycero-3-phosphoethanolamine → H+ + Glycerol 3-phosphate + Ethanolamine  (cytosol)
   Genes: Psychrobacter_sp._S38_bc33__testmultiplegenomes.RAST.CDS.2825 or Psychrobacter_sp._S38_bc33__testmultiplegenomes.RAST.CDS.2000